Streptomycin biosynthesis in Rickettsia akari str. Hartford
Subsystem of KBase model GCF_000018205.1, a genome-scale metabolic model of Rickettsia akari str. Hartford. It holds 6 reactions and 1 gene.
The model file names no subsystems; reactions are grouped by the subsystem or pathway that their identifiers have in BiGG, VMH, KEGG or MetaCyc, so a group may be only a fragment of its pathway.

- H2O + Inositol 3-phosphate -> Phosphate + L-Inositol in the cytosol. 1D-myo-Inositol 3-phosphate phosphohydrolase (EC 3.1.3.25), encoded by A1C_RS01590.
- NAD + L-Inositol -> NADH + H+ + 2-Inosose in the cytosol. myo-Inositol:NAD+ 2-oxidoreductase (EC 1.1.1.18), no gene assigned.
- Glucose-1-phosphate + TTP -> PPi + dTDPglucose in the cytosol. dTTP:alpha-D-glucose-1-phosphate thymidylyltransferase (EC 2.7.7.24), no gene assigned.
- dTDPglucose -> H2O + dTDP-4-oxo-6-deoxy-D-glucose in the cytosol. dTDPglucose 4,6-hydro-lyase (EC 4.2.1.46), no gene assigned.
- dTDP-4-oxo-6-deoxy-D-glucose -> dTDP-4-oxo-L-rhamnose in the cytosol. dTDP-4-dehydro-6-deoxy-D-glucose 3,5-epimerase (EC 5.1.3.13), no gene assigned.
- NADPH + H+ + dTDP-4-oxo-L-rhamnose -> NADP + dTDP-rhamnose in the cytosol. dTDP-6-deoxy-L-mannose:NADP+ 4-oxidoreductase (EC 1.1.1.133), no gene assigned.